Path2Models BMID000000140874: Peptidoglycan biosynthesis
Organism: Streptococcus pyogenes serotype M49 (strain NZ131)
17 reactions and 27 genes.
The model assigns no subsystems; reactions are grouped by the KEGG pathway of their KEGG reaction, so a group may be only a fragment of its pathway. Arrows are two-way because the pipeline did not curate directions.

- H(+) + UDP-N-acetylmuramoyl-L-alanyl-D-glutamyl-6-carboxy-L-lysyl-D-alanyl-D-alanine + ADP + phosphate ⇌ UDP-N-acetylmuramoyl-L-alanyl-D-gamma-glutamyl-meso-2,6-diaminoheptanedioate(4-) + ATP + D-alanyl-D-alanine in the intracellular. UDP-N-acetylmuramoyl-L-alanyl-D-glutamyl-meso-2,6-diaminoheptanedioate:D-alanyl-D-alanine ligase(ADP-forming) (EC 6.3.2.10, 6.3.2.15), encoded by Spy49_1136c or MetaCyc_GC4Q_1306_MONOMER.
- H(+) + D-alanyl-D-alanine + ADP + phosphate ⇌ 2 D-alanine zwitterion + ATP in the intracellular. D-alanine:D-alanine ligase (ADP-forming) (EC 6.3.2.4), encoded by Spy49_1137c or MetaCyc_GC4Q_1307_MONOMER.
- H(+) + ADP + UDP-N-acetyl-alpha-D-muramoyl-L-alanyl-gamma-D-glutamyl-L-lysyl-D-alanyl-D-alanine + phosphate ⇌ ATP + D-alanyl-D-alanine + UDP-N-acetylmuramoyl-L-alanyl-D-gamma-glutamyl-L-lysine(3-) in the intracellular. UDP-N-acetylmuramoyl-L-alanyl-D-glutamyl-L-lysine:alanyl-D-alanine ligase (ADP-forming) (EC 6.3.2.10), encoded by Spy49_1136c.
- H(+) + ADP + UDP-N-acetylmuramoyl-L-alanyl-D-gamma-glutamyl-L-lysine(3-) + phosphate ⇌ ATP + L-lysinium(1+) + UDP-N-acetylmuramoyl-L-alanyl-D-glutamate(4-) in the intracellular. UDP-N-acetylmuramoyl-L-alanyl-D-glutamate:L-lysine gamma-ligase (ADP-forming) (EC 6.3.2.7), encoded by Spy49_0319c.
- H(+) + UDP-N-acetylmuramoyl-L-alanyl-D-gamma-glutamyl-meso-2,6-diaminoheptanedioate(4-) + ADP + phosphate ⇌ ATP + meso-2,6-diaminopimelic acid dizwitterion + UDP-N-acetylmuramoyl-L-alanyl-D-glutamate(4-) in the intracellular. UDP-N-acetylmuramoyl-L-alanyl-D-glutamate:(L)-meso-2,6-diaminoheptanedioate gamma-ligase (ADP-forming) (EC 6.3.2.13), encoded by Spy49_0814c or MetaCyc_GC4Q_1005_MONOMER or MetaCyc_GC4Q_531_MONOMER.
- H(+) + ADP + phosphate + UDP-N-acetylmuramoyl-L-alanyl-D-glutamate(4-) ⇌ UDP-N-acetylmuramoyl-L-alaninate(3-) + ATP + D-glutamate in the intracellular. UDP-N-acetylmuramoyl-L-alanine:D-glutamate ligase(ADP-forming) (EC 6.3.2.9), encoded by Spy49_1177c or MetaCyc_GC4Q_1347_MONOMER.
- H(+) + UDP-N-acetylmuramoyl-L-alaninate(3-) + ADP + phosphate ⇌ ATP + L-alanine zwitterion + UDP-N-acetyl-alpha-D-muramate in the intracellular. UDP-N-acetylmuramate:L-alanine ligase (ADP-forming) (EC 6.3.2.8), encoded by Spy49_0287 or MetaCyc_GC4Q_499_MONOMER.
- H(+) + NADH(2-) + UDP-N-acetyl-3-O-(1-carboxylatovinyl)-alpha-D-glucosamine ⇌ UDP-N-acetyl-alpha-D-muramate + NAD(+) in the intracellular. UDP-N-acetylmuramate:NADP+ oxidoreductase (EC 1.1.1.158), encoded by Spy49_0856.
- H(+) + UDP-N-acetyl-3-O-(1-carboxylatovinyl)-alpha-D-glucosamine + NADPH ⇌ NADP(+) + UDP-N-acetyl-alpha-D-muramate in the intracellular. UDP-N-acetylmuramate:NADP+ oxidoreductase (EC 1.1.1.158), encoded by Spy49_0856 or MetaCyc_GC4Q_1045_MONOMER.
- H2O + Undecaprenyl diphosphate ⇌ H(+) + ditrans,octacis-undecaprenyl phosphate + phosphate in the intracellular. undecaprenyl-diphosphate phosphohydrolase (EC 3.6.1.27), encoded by Spy49_0239 or MetaCyc_GC4Q_447_MONOMER.
- undecaprenyldiphosphonato-N-acetylmuramoyl-L-alanyl-D-gamma-glutamyl-L-lysyl-D-alanyl-D-alanine + UMP(2-) ⇌ UDP-N-acetyl-alpha-D-muramoyl-L-alanyl-gamma-D-glutamyl-L-lysyl-D-alanyl-D-alanine + ditrans,octacis-undecaprenyl phosphate in the intracellular. UDPMurAc(oyl-L-Ala-D-gamma-Glu-L-Lys-D-Ala-D-Ala):undecaprenyl-phosphate phospho-N-acetylmuramoyl-pentapeptide-transferase (EC 2.7.8.13), encoded by Spy49_1290c.
- UDP-N-acetylmuramoyl-L-alanyl-D-glutamyl-6-carboxy-L-lysyl-D-alanyl-D-alanine + ditrans,octacis-undecaprenyl phosphate ⇌ N-acetylmuramoyl-L-alanyl-D-glutamyl-meso-2,6-diaminopimelyl-D-alanyl-D-alanine-diphosphoundecaprenol + UMP(2-) in the intracellular. UDP-N-acetylmuramoyl-L-alanyl-gamma-D-glutamyl-meso-2,6-diaminopimeloyl-D-alanyl-D-alanine:undecaprenyl-phosphate phospho-N-acetylmuramoyl-pentapeptide-transferase (EC 2.7.8.13), encoded by Spy49_1290c or MetaCyc_GC4Q_1466_MONOMER.
- H(+) + N-acetylmuramoyl-L-alanyl-D-glutamyl-meso-2,6-diaminopimelyl-D-alanyl-D-alanine-diphosphoundecaprenyl-N-acetylglucosamine + UDP ⇌ N-acetylmuramoyl-L-alanyl-D-glutamyl-meso-2,6-diaminopimelyl-D-alanyl-D-alanine-diphosphoundecaprenol + UDP-N-acetyl-alpha-D-glucosamine(2-) in the intracellular. UDP-N-acetyl-D-glucosamine:undecaprenyl-diphospho-N-acetylmuramoyl-L-alanyl-gamma-D-glutamyl-meso-2,6-diaminopimeloyl-D-alanyl-D-alanine 4-beta-N-acetylglucosaminlytransferase (EC 2.4.1.227), encoded by Spy49_1176c or MetaCyc_GC4Q_1346_MONOMER.
- UDP-N-acetyl-alpha-D-glucosamine(2-) + phosphoenolpyruvate ⇌ UDP-N-acetyl-3-O-(1-carboxylatovinyl)-alpha-D-glucosamine + phosphate in the intracellular. Phosphoenolpyruvate:UDP-N-acetyl-D-glucosamine 1-carboxyvinyl-transferase (EC 2.5.1.7), encoded by Spy49_0591 or Spy49_1082c or MetaCyc_GC4Q_791_MONOMER or MetaCyc_GC4Q_1257_MONOMER.
- H(+) + undecaprenyldiphosphonato-N-acetyl-(N-acetylglucosaminyl)muramoyl-L-alanyl-gamma-D-glutamyl-L-lysyl-D-alanyl-D-alanine + UDP ⇌ undecaprenyldiphosphonato-N-acetylmuramoyl-L-alanyl-D-gamma-glutamyl-L-lysyl-D-alanyl-D-alanine + UDP-N-acetyl-alpha-D-glucosamine(2-) in the intracellular. UDP-N-acetyl-D-glucosamine:N-acetyl-alpha-D-muramyl(oyl-L-Ala-gamma-D-Glu-L-Lys-D-Ala-D-Ala)-diphosphoundecaprenol 4-beta-N-acetylglucosaminlytransferase (EC 2.4.1.227), encoded by Spy49_1176c or MetaCyc_GC4Q_1346_MONOMER.
- Undecaprenyl-diphospho-N-acetylmuramoyl-(N-acetylglucosamine)-L-alanyl-gamma-D-glutamyl-L-lysyl-(L-alanyl-L-alanyl)-D-alanyl-D-alanine + tRNA(Ala) ⇌ Undecaprenyl-diphospho-N-acetylmuramoyl-(N-acetylglucosamine)-L-alanyl-gamma-D-glutamyl-L-lysyl-(L-alanyl)-D-alanyl-D-alanine + Ala-tRNA(Ala) in the intracellular. L-alanyl-tRNA:undecaprenyl-diphospho-N-acetylmuramoyl-(N-acetylglucosamine)-L-alanyl-gamma-D-glutamyl-L-lysyl-(L-alanyl)-D-alanyl-D-alanine alanyltransferase (EC 2.3.2.-), encoded by Spy49_0517c.
- undecaprenyldiphosphonato-N-acetyl-(N-acetylglucosaminyl)muramoyl-L-alanyl-gamma-D-glutamyl-L-lysyl-D-alanyl-D-alanine + Ala-tRNA(Ala) ⇌ Undecaprenyl-diphospho-N-acetylmuramoyl-(N-acetylglucosamine)-L-alanyl-gamma-D-glutamyl-L-lysyl-(L-alanyl)-D-alanyl-D-alanine + tRNA(Ala) in the intracellular. L-alanyl-tRNA:undecaprenyl-diphospho-N-acetylmuramoyl-(N-acetylglucosamine)-L-alanyl-gamma-D-glutamyl-L-lysyl-D-alanyl-D-alanine N6-alanyltransferase (EC 2.3.2.10), encoded by Spy49_0518c or Spy49_0951c.

Genes: Spy49_1136c, MetaCyc_GC4Q_1306_MONOMER, Spy49_0814c, MetaCyc_GC4Q_1005_MONOMER, MetaCyc_GC4Q_531_MONOMER, Spy49_0287, MetaCyc_GC4Q_499_MONOMER, Spy49_1177c, MetaCyc_GC4Q_1347_MONOMER, Spy49_1137c, MetaCyc_GC4Q_1307_MONOMER, Spy49_0591, Spy49_1082c, MetaCyc_GC4Q_791_MONOMER, MetaCyc_GC4Q_1257_MONOMER, Spy49_0856, MetaCyc_GC4Q_1045_MONOMER, Spy49_0239, MetaCyc_GC4Q_447_MONOMER, Spy49_1176c, MetaCyc_GC4Q_1346_MONOMER, Spy49_1290c, Spy49_0319c, MetaCyc_GC4Q_1466_MONOMER, Spy49_0517c, Spy49_0518c, Spy49_0951c